SRR9219960.asm1 (Gibbons-Lab/2021_microbiome_course_data): Riboflavin metabolism
Organism: an organism or community that the file does not name
3 reactions and 4 genes.
The model file names no subsystems; reactions are grouped by the subsystem or pathway that their identifiers have in BiGG, VMH, KEGG or MetaCyc, so a group may be only a fragment of its pathway.

1. Acid phosphatase (FMN), EC 3.1.3.102, 3.1.3.2
   FMN C17H19N4O9P + H2O → Phosphate + Riboflavin C17H20N4O6  (cytosol)
   Genes: k141_112_78 or k141_52_3 or k141_72_51

2. GTP cyclohydrolase II
   GTP + 3 H2O → 2 5 Diamino 6 hydroxy 4 5 phosphoribosylamino pyrimidine + Formate + 2 H+ + Diphosphate  (cytosol)

3. Diaminohydroxyphosphoribosylaminopyrimidine deaminase
   2 5 Diamino 6 hydroxy 4 5 phosphoribosylamino pyrimidine + H2O + H+ → 5-Amino-6-(5'-phosphoribosylamino)uracil + Ammonium  (cytosol)
   Genes: k141_156_44

Genes: k141_112_78, k141_52_3, k141_72_51, k141_156_44